Cofactor and Prosthetic Group Metabolism in an organism or community that the file does not name
Subsystem of B_bin.3 (SizheQiu/OralMicroIX), a genome-scale metabolic model of an organism or community that the file does not name. It holds 7 reactions and 4 genes.
The model file names no subsystems; reactions are grouped by the subsystem or pathway that their identifiers have in BiGG, VMH, KEGG or MetaCyc, so a group may be only a fragment of its pathway.

1. ATP:GTP 3'-diphosphotransferase (GTPDPK_1), EC 2.7.6.5
   ATP + GTP → AMP + Guanosine 3'-diphosphate 5'-triphosphate + H+  (cytosol)
   Genes: k141_1976759_length_7292_cov_43_8617_4

2. Nucleotide phosphatase (NP1_1)
   Nicotinate D-ribonucleoside + Phosphate ⇌ Nicotinate + Alpha-D-Ribose 1-phosphate + H+  (cytosol)
   Genes: k141_1014377_length_18159_cov_45_7787_4

3. Purine-nucleoside phosphorylase (PNP_1)
   Phosphate + N Ribosylnicotinamide ⇌ Nicotinamide + Alpha-D-Ribose 1-phosphate + H+  (cytosol)
   Genes: k141_1014377_length_18159_cov_45_7787_4

4. Hydrogen peroxide reductase (thioredoxin) (THIORDXi), EC 1.11.1.15, 1.11.1.16
   Hydrogen peroxide + Reduced thioredoxin → 2 H2O + Oxidized thioredoxin  (cytosol)
   Genes: k141_963272_length_10441_cov_29_6340_10

5. Pantothenate synthase (PANTS_1)
   Beta-Alanine + ATP + (R)-Pantoate → AMP + (R)-Pantothenate + Diphosphate + H+  (cytosol)

6. GcvH-L complex ADP ribosylation (GCVHADPr)
   N-Lipoyl gcvh-L protein + Nicotinamide adenine dinucleotide → N-Lipoyl ADP-ribose gcvh-L protein + Nicotinamide  (cytosol)

7. GcvH-L complex reverse ADP ribosylation (GCVHRADPr)
   N-Lipoyl ADP-ribose gcvh-L protein + H2O → ADPribose + N-Lipoyl gcvh-L protein + H+  (cytosol)
   Genes: k141_2130146_length_9546_cov_39_6464_5